Pathway: Metabolic pathways - Thermodesulfobacterium geofontis (part 1 of 4)
KEGG pathway top01100
Organism: Thermodesulfobacterium geofontis (Prokaryotes > Bacteria > Thermodesulfobacteriota > Thermodesulfobacterium)
Genes are placed on KEGG's reference pathway by orthology. The organism may not use every step.
Class: Pathway map

## Valine/isoleucine biosynthesis, pyruvate => valine / 2-oxobutanoate => isoleucine (module M00019, complete in this genome)
(1) Pyruvate <=> (S)-2-Acetolactate. (S)-2-Acetolactate + CO2 <=> 2 Pyruvate (R00226, EC 2.2.1.6). Catalysed by acetolactate synthase I/II/III large subunit: TOPB45_1398; acetolactate synthase I/III small subunit: TOPB45_1399.
(2) (S)-2-Acetolactate <=> 3-Hydroxy-3-methyl-2-oxobutanoic acid (R05071, EC 1.1.1.86). Catalysed by ketol-acid reductoisomerase: TOPB45_0663.
(3) 3-Hydroxy-3-methyl-2-oxobutanoic acid => (R)-2,3-Dihydroxy-3-methylbutanoate. (R)-2,3-Dihydroxy-3-methylbutanoate + NADP+ <=> 3-Hydroxy-3-methyl-2-oxobutanoic acid + NADPH + H+ (R04440, EC 1.1.1.86). Catalysed by ketol-acid reductoisomerase: TOPB45_0663.
  Alternative to steps 2-3: (S)-2-Acetolactate => (R)-2,3-Dihydroxy-3-methylbutanoate. (R)-2,3-Dihydroxy-3-methylbutanoate + NADP+ <=> (S)-2-Acetolactate + NADPH + H+ (R04439, EC 1.1.1.86). Catalysed by ketol-acid reductoisomerase: TOPB45_0663.
(4) (R)-2,3-Dihydroxy-3-methylbutanoate <=> 3-Methyl-2-oxobutanoic acid. (R)-2,3-Dihydroxy-3-methylbutanoate <=> 3-Methyl-2-oxobutanoic acid + H2O (R04441, EC 4.2.1.9). Catalysed by dihydroxy-acid dehydratase: TOPB45_0036.
(5) 3-Methyl-2-oxobutanoic acid <=> L-Valine. L-Valine + 2-Oxoglutarate <=> 3-Methyl-2-oxobutanoic acid + L-Glutamate (R01214, EC 2.6.1.42). Catalysed by branched-chain amino acid aminotransferase: TOPB45_0503.
(6) New starting compound: 2-Oxobutanoate <=> (S)-2-Aceto-2-hydroxybutanoate. Pyruvate + 2-Oxobutanoate <=> (S)-2-Aceto-2-hydroxybutanoate + CO2 (R08648, EC 2.2.1.6). Catalysed by acetolactate synthase I/II/III large subunit: TOPB45_1398; acetolactate synthase I/III small subunit: TOPB45_1399.
(7) (S)-2-Aceto-2-hydroxybutanoate <=> (R)-3-Hydroxy-3-methyl-2-oxopentanoate (R05069, EC 1.1.1.86). Catalysed by ketol-acid reductoisomerase: TOPB45_0663.
(8) (R)-3-Hydroxy-3-methyl-2-oxopentanoate => (R)-2,3-Dihydroxy-3-methylpentanoate. (R)-2,3-Dihydroxy-3-methylpentanoate + NADP+ <=> (R)-3-Hydroxy-3-methyl-2-oxopentanoate + NADPH + H+ (R05068, EC 1.1.1.86). Catalysed by ketol-acid reductoisomerase: TOPB45_0663.
(9) (R)-2,3-Dihydroxy-3-methylpentanoate <=> (S)-3-Methyl-2-oxopentanoic acid. (R)-2,3-Dihydroxy-3-methylpentanoate <=> (S)-3-Methyl-2-oxopentanoic acid + H2O (R05070, EC 4.2.1.9). Catalysed by dihydroxy-acid dehydratase: TOPB45_0036.
(10) (S)-3-Methyl-2-oxopentanoic acid <=> L-Isoleucine. L-Isoleucine + 2-Oxoglutarate <=> (S)-3-Methyl-2-oxopentanoic acid + L-Glutamate (R02199, EC 2.6.1.42). Catalysed by branched-chain amino acid aminotransferase: TOPB45_0503.

## Glycolysis (Embden-Meyerhof pathway), glucose => pyruvate (module M00001, complete in this genome)
(1) alpha-D-Glucose <=> alpha-D-Glucose 6-phosphate. ATP + alpha-D-Glucose <=> ADP + alpha-D-Glucose 6-phosphate (R01786, EC 2.7.1.2). Catalysed by glucokinase: TOPB45_0411.
(2) alpha-D-Glucose 6-phosphate <=> D-Fructose 6-phosphate (R13199, EC 5.3.1.9). Catalysed by glucose-6-phosphate isomerase: TOPB45_0294.
(3) D-Fructose 6-phosphate <=> D-Fructose 1,6-bisphosphate. ATP + D-Fructose 6-phosphate <=> ADP + D-Fructose 1,6-bisphosphate (R00756, EC 2.7.1.11). Catalysed by 6-phosphofructokinase 1: TOPB45_1305.
(4) D-Fructose 1,6-bisphosphate <=> Glycerone phosphate + D-Glyceraldehyde 3-phosphate (R01068, EC 4.1.2.13). Catalysed by fructose 1,6-bisphosphate aldolase/phosphatase: TOPB45_0677; fructose-bisphosphate aldolase, class II: TOPB45_1302.
(5) Glycerone phosphate <=> D-Glyceraldehyde 3-phosphate. D-Glyceraldehyde 3-phosphate <=> Glycerone phosphate (R01015, EC 5.3.1.1). Catalysed by triosephosphate isomerase (TIM): TOPB45_0104.
(6) D-Glyceraldehyde 3-phosphate <=> 3-Phospho-D-glyceroyl phosphate. D-Glyceraldehyde 3-phosphate + Orthophosphate + NAD+ <=> 3-Phospho-D-glyceroyl phosphate + NADH + H+ (R01061, EC 1.2.1.12). Catalysed by glyceraldehyde 3-phosphate dehydrogenase (phosphorylating): TOPB45_1384, TOPB45_1386.
(7) 3-Phospho-D-glyceroyl phosphate <=> 3-Phospho-D-glycerate. ATP + 3-Phospho-D-glycerate <=> ADP + 3-Phospho-D-glyceroyl phosphate (R01512, EC 2.7.2.3). Catalysed by phosphoglycerate kinase: TOPB45_0105.
  Alternative to steps 6-7: D-Glyceraldehyde 3-phosphate <=> 3-Phospho-D-glycerate. D-Glyceraldehyde 3-phosphate + H2O + 2 Oxidized ferredoxin <=> 3-Phospho-D-glycerate + 2 H+ + 2 Reduced ferredoxin (R07159, EC 1.2.7.6). Catalysed by glyceraldehyde-3-phosphate dehydrogenase (ferredoxin): TOPB45_0887.
(8) 3-Phospho-D-glycerate <=> 2-Phospho-D-glycerate. 2-Phospho-D-glycerate <=> 3-Phospho-D-glycerate (R01518, EC 5.4.2.12). Catalysed by 2,3-bisphosphoglycerate-independent phosphoglycerate mutase: TOPB45_0850, TOPB45_1613.
(9) 2-Phospho-D-glycerate <=> Phosphoenolpyruvate. 2-Phospho-D-glycerate <=> Phosphoenolpyruvate + H2O (R00658, EC 4.2.1.11). Catalysed by enolase 1/2/3: TOPB45_0128.
(10) Phosphoenolpyruvate <=> Pyruvate. ATP + Pyruvate <=> ADP + Phosphoenolpyruvate (R00200, EC 2.7.1.40). Catalysed by pyruvate kinase: TOPB45_1042.

## Lysine biosynthesis, DAP aminotransferase pathway, aspartate => lysine (module M00527, complete in this genome)
(1) L-Aspartate <=> 4-Phospho-L-aspartate. ATP + L-Aspartate <=> ADP + 4-Phospho-L-aspartate (R00480, EC 2.7.2.4). Catalysed by aspartate kinase: TOPB45_0724.
(2) 4-Phospho-L-aspartate <=> L-Aspartate 4-semialdehyde. L-Aspartate 4-semialdehyde + Orthophosphate + NADP+ <=> 4-Phospho-L-aspartate + NADPH + H+ (R02291, EC 1.2.1.11). Catalysed by aspartate-semialdehyde dehydrogenase: TOPB45_1152.
(3) L-Aspartate 4-semialdehyde <=> (2S,4S)-4-Hydroxy-2,3,4,5-tetrahydrodipicolinate. L-Aspartate 4-semialdehyde + Pyruvate <=> (2S,4S)-4-Hydroxy-2,3,4,5-tetrahydrodipicolinate + H2O (R10147, EC 4.3.3.7). Catalysed by 4-hydroxy-tetrahydrodipicolinate synthase: TOPB45_0453.
(4) (2S,4S)-4-Hydroxy-2,3,4,5-tetrahydrodipicolinate <=> 2,3,4,5-Tetrahydrodipicolinate. 2,3,4,5-Tetrahydrodipicolinate + NAD+ + H2O <=> (2S,4S)-4-Hydroxy-2,3,4,5-tetrahydrodipicolinate + NADH + H+ (R04198, EC 1.17.1.8). Catalysed by 4-hydroxy-tetrahydrodipicolinate reductase: TOPB45_0133. Alternatively: 2,3,4,5-Tetrahydrodipicolinate + NADP+ + H2O <=> (2S,4S)-4-Hydroxy-2,3,4,5-tetrahydrodipicolinate + NADPH + H+ (R04199, EC 1.17.1.8). Catalysed by 4-hydroxy-tetrahydrodipicolinate reductase: TOPB45_0133.
(5) 2,3,4,5-Tetrahydrodipicolinate <=> LL-2,6-Diaminoheptanedioate. LL-2,6-Diaminoheptanedioate + 2-Oxoglutarate <=> 2,3,4,5-Tetrahydrodipicolinate + L-Glutamate + H2O (R07613, EC 2.6.1.83). Catalysed by LL-diaminopimelate aminotransferase: TOPB45_0370.
(6) LL-2,6-Diaminoheptanedioate <=> meso-2,6-Diaminoheptanedioate (R02735, EC 5.1.1.7). Catalysed by diaminopimelate epimerase: TOPB45_0452.
(7) meso-2,6-Diaminoheptanedioate <=> L-Lysine. meso-2,6-Diaminoheptanedioate <=> L-Lysine + CO2 (R00451, EC 4.1.1.20). Catalysed by diaminopimelate decarboxylase: TOPB45_0697.

## PreQ1 biosynthesis, GTP => 7-Aminomethyl-7-deazaguanine (module M00988, complete in this genome)
(1) GTP <=> Formamidopyrimidine nucleoside triphosphate. GTP + H2O <=> Formamidopyrimidine nucleoside triphosphate (R00428, EC 3.5.4.16). Catalysed by GTP cyclohydrolase IB: TOPB45_0461; GTP cyclohydrolase I: TOPB45_1607.
(2) Formamidopyrimidine nucleoside triphosphate <=> 2,5-Diaminopyrimidine nucleoside triphosphate. Formamidopyrimidine nucleoside triphosphate + H2O <=> 2,5-Diaminopyrimidine nucleoside triphosphate + Formate (R05046, EC 3.5.4.16). Catalysed by GTP cyclohydrolase IB: TOPB45_0461; GTP cyclohydrolase I: TOPB45_1607.
(3) 2,5-Diaminopyrimidine nucleoside triphosphate <=> 2,5-Diamino-6-(5'-triphosphoryl-3',4'-trihydroxy-2'-oxopentyl)-amino-4-oxopyrimidine (R05048, EC 3.5.4.16). Catalysed by GTP cyclohydrolase IB: TOPB45_0461; GTP cyclohydrolase I: TOPB45_1607.
(4) 2,5-Diamino-6-(5'-triphosphoryl-3',4'-trihydroxy-2'-oxopentyl)-amino-4-oxopyrimidine <=> 7,8-Dihydroneopterin 3'-triphosphate. 7,8-Dihydroneopterin 3'-triphosphate + H2O <=> 2,5-Diamino-6-(5'-triphosphoryl-3',4'-trihydroxy-2'-oxopentyl)-amino-4-oxopyrimidine (R04639, EC 3.5.4.16). Catalysed by GTP cyclohydrolase IB: TOPB45_0461; GTP cyclohydrolase I: TOPB45_1607.
(5) 7,8-Dihydroneopterin 3'-triphosphate <=> 6-Carboxy-5,6,7,8-tetrahydropterin. 7,8-Dihydroneopterin 3'-triphosphate + H2O <=> 6-Carboxy-5,6,7,8-tetrahydropterin + Acetaldehyde + Triphosphate (R09959, EC 4.1.2.50). Catalysed by 6-pyruvoyltetrahydropterin/6-carboxytetrahydropterin synthase: TOPB45_1346.
(6) 6-Carboxy-5,6,7,8-tetrahydropterin <=> 7-Carboxy-7-carbaguanine. 6-Carboxy-5,6,7,8-tetrahydropterin <=> 7-Carboxy-7-carbaguanine + Ammonia (R10002, EC 4.3.99.3). Catalysed by 7-carboxy-7-deazaguanine synthase: TOPB45_1347.
(7) 7-Carboxy-7-carbaguanine <=> 7-Cyano-7-carbaguanine. 2 ATP + Ammonia + 7-Carboxy-7-carbaguanine <=> 2 AMP + 2 Diphosphate + 7-Cyano-7-carbaguanine (R09978, EC 6.3.4.20). Catalysed by 7-cyano-7-deazaguanine synthase: TOPB45_1604.
(8) 7-Cyano-7-carbaguanine <=> 7-Aminomethyl-7-carbaguanine. 7-Aminomethyl-7-carbaguanine + 2 NADP+ <=> 7-Cyano-7-carbaguanine + 2 NADPH + 2 H+ (R07605, EC 1.7.1.13). Catalysed by 7-cyano-7-deazaguanine reductase: TOPB45_1307.

## Shikimate pathway, phosphoenolpyruvate + erythrose-4P => chorismate (module M00022, complete in this genome)
(1) Phosphoenolpyruvate + D-Erythrose 4-phosphate <=> 2-Dehydro-3-deoxy-D-arabino-heptonate 7-phosphate. Phosphoenolpyruvate + D-Erythrose 4-phosphate + H2O <=> 2-Dehydro-3-deoxy-D-arabino-heptonate 7-phosphate + Orthophosphate (R01826, EC 2.5.1.54). Catalysed by 3-deoxy-7-phosphoheptulonate synthase: TOPB45_0210.
(2) 2-Dehydro-3-deoxy-D-arabino-heptonate 7-phosphate <=> 3-Dehydroquinate. 2-Dehydro-3-deoxy-D-arabino-heptonate 7-phosphate <=> 3-Dehydroquinate + Orthophosphate (R03083, EC 4.2.3.4). Catalysed by 3-dehydroquinate synthase: TOPB45_0451.
(3) 3-Dehydroquinate <=> 3-Dehydroshikimate. 3-Dehydroquinate <=> 3-Dehydroshikimate + H2O (R03084, EC 4.2.1.10). Catalysed by 3-dehydroquinate dehydratase I: TOPB45_1504.
(4) 3-Dehydroshikimate <=> Shikimate. Shikimate + NADP+ <=> 3-Dehydroshikimate + NADPH + H+ (R02413, EC 1.1.1.25). Catalysed by shikimate dehydrogenase: TOPB45_1503.
(5) Shikimate <=> Shikimate 3-phosphate. ATP + Shikimate <=> ADP + Shikimate 3-phosphate (R02412, EC 2.7.1.71). Catalysed by shikimate kinase: TOPB45_1501.
(6) Shikimate 3-phosphate <=> 5-O-(1-Carboxyvinyl)-3-phosphoshikimate. Phosphoenolpyruvate + Shikimate 3-phosphate <=> Orthophosphate + 5-O-(1-Carboxyvinyl)-3-phosphoshikimate (R03460, EC 2.5.1.19). Catalysed by 3-phosphoshikimate 1-carboxyvinyltransferase: TOPB45_1502.
(7) 5-O-(1-Carboxyvinyl)-3-phosphoshikimate <=> Chorismate. 5-O-(1-Carboxyvinyl)-3-phosphoshikimate <=> Chorismate + Orthophosphate (R01714, EC 4.2.3.5). Catalysed by chorismate synthase: TOPB45_1583.

## Citrate cycle, first carbon oxidation, oxaloacetate => 2-oxoglutarate (module M00010, complete in this genome)
(1) Oxaloacetate + Acetyl-CoA <=> Citrate. Citrate + CoA <=> Acetyl-CoA + H2O + Oxaloacetate (R00351, EC 2.3.3.3). Catalysed by citrate (Re)-synthase: TOPB45_1562.
(2) Citrate <=> Isocitrate. Citrate <=> cis-Aconitate + H2O (R01325, EC 4.2.1.3). Catalysed by aconitate hydratase A / 2-methylisocitrate dehydratase: TOPB45_1586. Then: Isocitrate <=> cis-Aconitate + H2O (R01900, EC 4.2.1.3). Catalysed by aconitate hydratase A / 2-methylisocitrate dehydratase: TOPB45_1586. Alternatively: Citrate <=> Isocitrate (R01324, EC 4.2.1.3). Catalysed by aconitate hydratase A / 2-methylisocitrate dehydratase: TOPB45_1586.
(3) Isocitrate <=> 2-Oxoglutarate. Isocitrate + NADP+ <=> Oxalosuccinate + NADPH + H+ (R01899, EC 1.1.1.42). Catalysed by isocitrate dehydrogenase: TOPB45_1434. Then: Oxalosuccinate <=> 2-Oxoglutarate + CO2 (R00268, EC 1.1.1.42). Catalysed by isocitrate dehydrogenase: TOPB45_1434. Alternatively: Isocitrate + NADP+ <=> 2-Oxoglutarate + CO2 + NADPH + H+ (R00267, EC 1.1.1.42). Catalysed by isocitrate dehydrogenase: TOPB45_1434.

## UDP-MurNAc biosynthesis, Fru-6P => UDP-MurNAc (module M00995, complete in this genome)
(1) D-Fructose 6-phosphate <=> D-Glucosamine 6-phosphate. L-Glutamine + D-Fructose 6-phosphate <=> L-Glutamate + D-Glucosamine 6-phosphate (R00768, EC 2.6.1.16). Catalysed by glutamine---fructose-6-phosphate transaminase (isomerizing): TOPB45_1380.
(2) D-Glucosamine 6-phosphate <=> alpha-D-Glucosamine 1-phosphate. alpha-D-Glucosamine 1-phosphate <=> D-Glucosamine 6-phosphate (R02060, EC 5.4.2.10). Catalysed by phosphoglucosamine mutase: TOPB45_1368.
(3) alpha-D-Glucosamine 1-phosphate <=> N-Acetyl-alpha-D-glucosamine 1-phosphate. Acetyl-CoA + alpha-D-Glucosamine 1-phosphate <=> CoA + N-Acetyl-alpha-D-glucosamine 1-phosphate (R05332, EC 2.3.1.157). Catalysed by bifunctional UDP-N-acetylglucosamine pyrophosphorylase / glucosamine-1-phosphate N-acetyltransferase: TOPB45_0254.
(4) N-Acetyl-alpha-D-glucosamine 1-phosphate <=> UDP-N-acetyl-alpha-D-glucosamine. UTP + N-Acetyl-alpha-D-glucosamine 1-phosphate <=> Diphosphate + UDP-N-acetyl-alpha-D-glucosamine (R00416, EC 2.7.7.23). Catalysed by bifunctional UDP-N-acetylglucosamine pyrophosphorylase / glucosamine-1-phosphate N-acetyltransferase: TOPB45_0254.
(5) UDP-N-acetyl-alpha-D-glucosamine <=> UDP-N-acetyl-3-(1-carboxyvinyl)-D-glucosamine. Phosphoenolpyruvate + UDP-N-acetyl-alpha-D-glucosamine <=> UDP-N-acetyl-3-(1-carboxyvinyl)-D-glucosamine + Orthophosphate (R00660, EC 2.5.1.7). Catalysed by UDP-N-acetylglucosamine 1-carboxyvinyltransferase: TOPB45_0844.
(6) UDP-N-acetyl-3-(1-carboxyvinyl)-D-glucosamine <=> UDP-N-acetylmuramate. UDP-N-acetylmuramate + NAD+ <=> UDP-N-acetyl-3-(1-carboxyvinyl)-D-glucosamine + NADH + H+ (R03191, EC 1.3.1.98). Catalysed by UDP-N-acetylmuramate dehydrogenase: TOPB45_0945. Alternatively: UDP-N-acetylmuramate + NADP+ <=> UDP-N-acetyl-3-(1-carboxyvinyl)-D-glucosamine + NADPH + H+ (R03192, EC 1.3.1.98). Catalysed by UDP-N-acetylmuramate dehydrogenase: TOPB45_0945.

## Tryptophan biosynthesis, chorismate => tryptophan (module M00023, complete in this genome)
(1) Chorismate <=> Anthranilate. Chorismate + Ammonia <=> Anthranilate + Pyruvate + H2O (R00985, EC 4.1.3.27). Catalysed by anthranilate synthase component I: TOPB45_0375; anthranilate synthase component II: TOPB45_0374. Alternatively: Chorismate + L-Glutamine <=> Anthranilate + Pyruvate + L-Glutamate (R00986, EC 4.1.3.27). Catalysed by anthranilate synthase component I: TOPB45_0375; anthranilate synthase component II: TOPB45_0374.
(2) Anthranilate <=> N-(5-Phospho-D-ribosyl)anthranilate. N-(5-Phospho-D-ribosyl)anthranilate + Diphosphate <=> Anthranilate + 5-Phospho-alpha-D-ribose 1-diphosphate (R01073, EC 2.4.2.18). Catalysed by anthranilate phosphoribosyltransferase: TOPB45_0126.
(3) N-(5-Phospho-D-ribosyl)anthranilate <=> 1-(2-Carboxyphenylamino)-1-deoxy-D-ribulose 5-phosphate (R03509, EC 5.3.1.24). Catalysed by phosphoribosylanthranilate isomerase: TOPB45_0951.
(4) 1-(2-Carboxyphenylamino)-1-deoxy-D-ribulose 5-phosphate <=> Indoleglycerol phosphate. 1-(2-Carboxyphenylamino)-1-deoxy-D-ribulose 5-phosphate <=> Indoleglycerol phosphate + CO2 + H2O (R03508, EC 4.1.1.48). Catalysed by indole-3-glycerol phosphate synthase: TOPB45_0586.
(5) Indoleglycerol phosphate <=> L-Tryptophan. L-Serine + Indoleglycerol phosphate <=> L-Tryptophan + D-Glyceraldehyde 3-phosphate + H2O (R02722, EC 4.2.1.20). Catalysed by tryptophan synthase alpha chain: TOPB45_0450; tryptophan synthase beta chain: TOPB45_0449; tryptophan synthase beta chain: TOPB45_1251.

## Ornithine biosynthesis, glutamate => ornithine (module M00028, complete in this genome)
(1) L-Glutamate <=> N-Acetyl-L-glutamate. Acetyl-CoA + L-Glutamate <=> CoA + N-Acetyl-L-glutamate (R00259, EC 2.3.1.1). Catalysed by amino-acid N-acetyltransferase: TOPB45_1526; glutamate N-acetyltransferase / amino-acid N-acetyltransferase: TOPB45_0529.
(2) N-Acetyl-L-glutamate <=> N-Acetyl-L-glutamate 5-phosphate. ATP + N-Acetyl-L-glutamate <=> ADP + N-Acetyl-L-glutamate 5-phosphate (R02649, EC 2.7.2.8). Catalysed by acetylglutamate kinase: TOPB45_1036.
(3) N-Acetyl-L-glutamate 5-phosphate <=> N-Acetyl-L-glutamate 5-semialdehyde. N-Acetyl-L-glutamate 5-semialdehyde + Orthophosphate + NADP+ <=> N-Acetyl-L-glutamate 5-phosphate + NADPH + H+ (R03443, EC 1.2.1.38). Catalysed by N-acetyl-gamma-glutamyl-phosphate reductase: TOPB45_0717.
(4) N-Acetyl-L-glutamate 5-semialdehyde <=> N-Acetylornithine. N-Acetylornithine + 2-Oxoglutarate <=> N-Acetyl-L-glutamate 5-semialdehyde + L-Glutamate (R02283, EC 2.6.1.11). Catalysed by acetylornithine/N-succinyldiaminopimelate aminotransferase: TOPB45_0138.
(5) N-Acetylornithine <=> L-Ornithine. N-Acetylornithine + H2O <=> Acetate + L-Ornithine (R00669, EC 3.5.1.16). Catalysed by acetylornithine deacetylase: TOPB45_1218. Alternatively: N-Acetylornithine + L-Glutamate <=> L-Ornithine + N-Acetyl-L-glutamate (R02282, EC 2.3.1.35). Catalysed by glutamate N-acetyltransferase / amino-acid N-acetyltransferase: TOPB45_0529.

## Guanine ribonucleotide biosynthesis, IMP => GDP,GTP (module M00050, complete in this genome)
(1) IMP <=> Xanthosine 5'-phosphate. IMP + NAD+ + H2O <=> Xanthosine 5'-phosphate + NADH + H+ (R01130, EC 1.1.1.205). Catalysed by IMP dehydrogenase: TOPB45_0838.
(2) Xanthosine 5'-phosphate <=> GMP. ATP + Xanthosine 5'-phosphate + Ammonia <=> AMP + Diphosphate + GMP (R01230, EC 6.3.5.2). Catalysed by GMP synthase (glutamine-hydrolysing): TOPB45_0079. Alternatively: ATP + Xanthosine 5'-phosphate + L-Glutamine + H2O <=> AMP + Diphosphate + GMP + L-Glutamate (R01231, EC 6.3.5.2). Catalysed by GMP synthase (glutamine-hydrolysing): TOPB45_0079.
(3) GMP <=> GDP. ATP + GMP <=> ADP + GDP (R00332, EC 2.7.4.8). Catalysed by guanylate kinase: TOPB45_1172.
(4) GDP <=> GTP. ATP + GDP <=> ADP + GTP (R00330, EC 2.7.4.6). Catalysed by nucleoside-diphosphate kinase: TOPB45_1011.

## Pyrimidine ribonucleotide biosynthesis, UMP => UDP/UTP,CDP/CTP (module M00052, complete in this genome)
(1) UMP <=> UDP. ATP + UMP <=> ADP + UDP (R00158, EC 2.7.4.22). Catalysed by uridylate kinase: TOPB45_1017.
(2) UDP <=> UTP. ATP + UDP <=> ADP + UTP (R00156, EC 2.7.4.6). Catalysed by nucleoside-diphosphate kinase: TOPB45_1011.
(3) UTP <=> CTP. ATP + UTP + Ammonia <=> ADP + Orthophosphate + CTP (R00571, EC 6.3.4.2). Catalysed by CTP synthase: TOPB45_1589. Alternatively: ATP + UTP + L-Glutamine + H2O <=> ADP + Orthophosphate + CTP + L-Glutamate (R00573, EC 6.3.4.2). Catalysed by CTP synthase: TOPB45_1589.
(4) CTP <=> CDP. ATP + CDP <=> ADP + CTP (R00570, EC 2.7.4.6). Catalysed by nucleoside-diphosphate kinase: TOPB45_1011.

## NAD biosynthesis, aspartate => quinolinate => NAD (module M00115, complete in this genome)
(1) L-Aspartate <=> Iminoaspartate. L-Aspartate + Oxygen <=> Iminoaspartate + Hydrogen peroxide (R00481, EC 1.4.3.16). Catalysed by L-aspartate oxidase: TOPB45_1612.
(2) Iminoaspartate <=> Quinolinate. Quinolinate + 2 H2O + Orthophosphate <=> Iminoaspartate + Glycerone phosphate (R04292, EC 2.5.1.72). Catalysed by quinolinate synthase: TOPB45_1591.
(3) Quinolinate <=> Nicotinate D-ribonucleotide. Nicotinate D-ribonucleotide + Diphosphate + CO2 <=> Quinolinate + 5-Phospho-alpha-D-ribose 1-diphosphate (R03348, EC 2.4.2.19). Catalysed by nicotinate-nucleotide pyrophosphorylase (carboxylating): TOPB45_1535.
(4) Nicotinate D-ribonucleotide <=> Deamino-NAD+. ATP + Nicotinate D-ribonucleotide <=> Diphosphate + Deamino-NAD+ (R03005, EC 2.7.7.18). Catalysed by nicotinate-nucleotide adenylyltransferase: TOPB45_0426.
(5) Deamino-NAD+ <=> NAD+. ATP + Deamino-NAD+ + Ammonia <=> AMP + Diphosphate + NAD+ (R00189, EC 6.3.1.5). Catalysed by NAD+ synthase: TOPB45_1256.

## Pentose phosphate pathway, non-oxidative phase, fructose-6P => ribose-5P (module M00007, complete in this genome)
(1) D-Fructose 6-phosphate + D-Glyceraldehyde 3-phosphate <=> D-Erythrose 4-phosphate + D-Xylulose 5-phosphate (R01067, EC 2.2.1.1). Catalysed by transketolase: TOPB45_1400.
(2) D-Erythrose 4-phosphate + D-Fructose 6-phosphate <=> Sedoheptulose 7-phosphate + D-Glyceraldehyde 3-phosphate. Sedoheptulose 7-phosphate + D-Glyceraldehyde 3-phosphate <=> D-Erythrose 4-phosphate + D-Fructose 6-phosphate (R08575, EC 2.2.1.2). Catalysed by transaldolase: TOPB45_0487.
(3) Sedoheptulose 7-phosphate + D-Glyceraldehyde 3-phosphate <=> D-Ribose 5-phosphate + D-Xylulose 5-phosphate (R01641, EC 2.2.1.1). Catalysed by transketolase: TOPB45_1400.
(4) D-Xylulose 5-phosphate <=> D-Ribulose 5-phosphate. D-Ribulose 5-phosphate <=> D-Xylulose 5-phosphate (R01529, EC 5.1.3.1). Catalysed by ribulose-phosphate 3-epimerase: TOPB45_0695.
(5) D-Ribulose 5-phosphate <=> D-Ribose 5-phosphate. D-Ribose 5-phosphate <=> D-Ribulose 5-phosphate (R01056, EC 5.3.1.6). Catalysed by ribose 5-phosphate isomerase B: TOPB45_0014.

## Coenzyme A biosynthesis, pantothenate => CoA (module M00120, complete in this genome)
(1) Pantothenate <=> D-4'-Phosphopantothenate. ATP + Pantothenate <=> ADP + D-4'-Phosphopantothenate (R03018, EC 2.7.1.33). Catalysed by type III pantothenate kinase: TOPB45_1471.
(2) D-4'-Phosphopantothenate <=> (R)-4'-Phosphopantothenoyl-L-cysteine. CTP + D-4'-Phosphopantothenate + L-Cysteine <=> CMP + Diphosphate + (R)-4'-Phosphopantothenoyl-L-cysteine (R04231, EC 6.3.2.5). Catalysed by phosphopantothenoylcysteine decarboxylase / phosphopantothenate---cysteine ligase: TOPB45_0422.
(3) (R)-4'-Phosphopantothenoyl-L-cysteine <=> Pantetheine 4'-phosphate. (R)-4'-Phosphopantothenoyl-L-cysteine <=> Pantetheine 4'-phosphate + CO2 (R03269, EC 4.1.1.36). Catalysed by phosphopantothenoylcysteine decarboxylase / phosphopantothenate---cysteine ligase: TOPB45_0422.
(4) Pantetheine 4'-phosphate <=> Dephospho-CoA. ATP + Pantetheine 4'-phosphate <=> Diphosphate + Dephospho-CoA (R03035, EC 2.7.7.3). Catalysed by pantetheine-phosphate adenylyltransferase: TOPB45_1207.
(5) Dephospho-CoA <=> CoA. ATP + Dephospho-CoA <=> ADP + CoA (R00130, EC 2.7.1.24). Catalysed by dephospho-CoA kinase: TOPB45_0158.

## Molybdenum cofactor biosynthesis, GTP => molybdenum cofactor (module M00880, complete in this genome)
(1) GTP <=> (8S)-3',8-Cyclo-7,8-dihydroguanosine 5'-triphosphate. GTP + S-Adenosyl-L-methionine + Reduced acceptor <=> (8S)-3',8-Cyclo-7,8-dihydroguanosine 5'-triphosphate + 5'-Deoxyadenosine + L-Methionine + Acceptor (R09394, EC 4.1.99.22). Catalysed by GTP 3',8-cyclase: TOPB45_1188.
(2) (8S)-3',8-Cyclo-7,8-dihydroguanosine 5'-triphosphate <=> Precursor Z. (8S)-3',8-Cyclo-7,8-dihydroguanosine 5'-triphosphate + H2O <=> Precursor Z + Diphosphate (R11372, EC 4.6.1.17). Catalysed by cyclic pyranopterin monophosphate synthase: TOPB45_0040.
(3) Precursor Z <=> Molybdopterin. Precursor Z + 2 Thiocarboxy-[sulfur-carrier protein] <=> Molybdopterin + 2 Sulfur-carrier protein (R09395, EC 2.8.1.12). Catalysed by molybdopterin synthase catalytic subunit: TOPB45_0520.
(4) Molybdopterin <=> Adenylated molybdopterin. ATP + Molybdopterin <=> Diphosphate + Adenylated molybdopterin (R09726, EC 2.7.7.75). Catalysed by molybdopterin adenylyltransferase: TOPB45_1444.
(5) Adenylated molybdopterin <=> Molybdoenzyme molybdenum cofactor. Adenylated molybdopterin + Molybdate <=> Molybdoenzyme molybdenum cofactor + AMP + H2O (R09735, EC 2.10.1.1). Catalysed by molybdopterin molybdotransferase: TOPB45_0496, TOPB45_0500.

## Thiamine biosynthesis, archaea, AIR (+ NAD+) => TMP/TPP (module M00896, complete in this genome)
(1) Glycine + NAD+ <=> ADP-5-ethyl-4-methylthiazole-2-carboxylate. NAD+ + Glycine + Hydrogen sulfide <=> Nicotinamide + ADP-5-ethyl-4-methylthiazole-2-carboxylate + 3 H2O (R12026, EC 2.4.2.59). Catalysed by sulfide-dependent adenosine diphosphate thiazole synthase: TOPB45_0915.
(2) ADP-5-ethyl-4-methylthiazole-2-carboxylate <=> 2-(2-Carboxy-4-methylthiazol-5-yl)ethyl phosphate. Reaction R10711. No gene is listed for this step.
(3) New starting compound: Aminoimidazole ribotide <=> 4-Amino-2-methyl-5-(phosphooxymethyl)pyrimidine. Aminoimidazole ribotide + S-Adenosyl-L-methionine <=> 4-Amino-2-methyl-5-(phosphooxymethyl)pyrimidine + 5'-Deoxyadenosine + L-Methionine + Formate + CO (R03472, EC 4.1.99.17). Catalysed by phosphomethylpyrimidine synthase: TOPB45_0286.
(4) 4-Amino-2-methyl-5-(phosphooxymethyl)pyrimidine <=> 4-Amino-5-hydroxymethyl-2-methylpyrimidine diphosphate. ATP + 4-Amino-2-methyl-5-(phosphooxymethyl)pyrimidine <=> ADP + 4-Amino-5-hydroxymethyl-2-methylpyrimidine diphosphate (R04509, EC 2.7.4.7). Catalysed by hydroxymethylpyrimidine/phosphomethylpyrimidine kinase: TOPB45_0595.
(5) 4-Amino-5-hydroxymethyl-2-methylpyrimidine diphosphate + 2-(2-Carboxy-4-methylthiazol-5-yl)ethyl phosphate <=> Thiamin monophosphate. 4-Amino-5-hydroxymethyl-2-methylpyrimidine diphosphate + 2-(2-Carboxy-4-methylthiazol-5-yl)ethyl phosphate <=> Thiamin monophosphate + Diphosphate + CO2 (R10712, EC 2.5.1.3). Catalysed by thiamine-phosphate pyrophosphorylase: TOPB45_0313.
(6) Thiamin monophosphate <=> Thiamin diphosphate. ATP + Thiamin monophosphate <=> ADP + Thiamin diphosphate (R00617, EC 2.7.4.16). Catalysed by thiamine-monophosphate kinase: TOPB45_1010.

## Adenine ribonucleotide biosynthesis, IMP => ADP,ATP (module M00049, complete in this genome)
(1) IMP <=> N6-(1,2-Dicarboxyethyl)-AMP. GTP + IMP + L-Aspartate <=> GDP + Orthophosphate + N6-(1,2-Dicarboxyethyl)-AMP (R01135, EC 6.3.4.4). Catalysed by adenylosuccinate synthase: TOPB45_1271.
(2) N6-(1,2-Dicarboxyethyl)-AMP <=> AMP. N6-(1,2-Dicarboxyethyl)-AMP <=> Fumarate + AMP (R01083, EC 4.3.2.2). Catalysed by adenylosuccinate lyase: TOPB45_0192.
(3) AMP <=> ADP. ATP + AMP <=> 2 ADP (R00127, EC 2.7.4.3). Catalysed by adenylate kinase: TOPB45_0774.
(4) ADP <=> ATP. ATP + NDP <=> ADP + Nucleoside triphosphate (R00331, EC 2.7.4.6). Catalysed by nucleoside-diphosphate kinase: TOPB45_1011.

## CMP-KDO biosynthesis, ribulose-5P => CMP-KDO (module M00063, complete in this genome)
(1) D-Ribulose 5-phosphate <=> D-Arabinose 5-phosphate. D-Arabinose 5-phosphate <=> D-Ribulose 5-phosphate (R01530, EC 5.3.1.13). Catalysed by arabinose-5-phosphate isomerase: TOPB45_0196.
(2) D-Arabinose 5-phosphate <=> 3-Deoxy-D-manno-octulosonate 8-phosphate. 3-Deoxy-D-manno-octulosonate 8-phosphate + Orthophosphate <=> Phosphoenolpyruvate + D-Arabinose 5-phosphate + H2O (R03254, EC 2.5.1.55). Catalysed by 2-dehydro-3-deoxyphosphooctonate aldolase (KDO 8-P synthase): TOPB45_0477.
(3) 3-Deoxy-D-manno-octulosonate 8-phosphate <=> 3-Deoxy-D-manno-octulosonate. 3-Deoxy-D-manno-octulosonate 8-phosphate + H2O <=> 3-Deoxy-D-manno-octulosonate + Orthophosphate (R03350, EC 3.1.3.45). Catalysed by 3-deoxy-D-manno-octulosonate 8-phosphate phosphatase (KDO 8-P phosphatase): TOPB45_0476.
(4) 3-Deoxy-D-manno-octulosonate <=> CMP-3-deoxy-D-manno-octulosonate. CTP + 3-Deoxy-D-manno-octulosonate <=> Diphosphate + CMP-3-deoxy-D-manno-octulosonate (R03351, EC 2.7.7.38). Catalysed by 3-deoxy-manno-octulosonate cytidylyltransferase (CMP-KDO synthetase): TOPB45_1080.

## C1-unit interconversion, prokaryotes (module M00140, complete in this genome)
(1) Tetrahydrofolate <=> 5,10-Methylenetetrahydrofolate. 5,10-Methylenetetrahydrofolate + Glycine + H2O <=> Tetrahydrofolate + L-Serine (R00945, EC 2.1.2.1). Catalysed by glycine hydroxymethyltransferase: TOPB45_0743.
(2) 5,10-Methylenetetrahydrofolate <=> 5,10-Methenyltetrahydrofolate. 5,10-Methylenetetrahydrofolate + NADP+ <=> 5,10-Methenyltetrahydrofolate + NADPH (R01220, EC 1.5.1.5). Catalysed by methylenetetrahydrofolate dehydrogenase (NADP+) / methenyltetrahydrofolate cyclohydrolase: TOPB45_0399.
(3) 5,10-Methenyltetrahydrofolate <=> 10-Formyltetrahydrofolate. 5,10-Methenyltetrahydrofolate + H2O <=> 10-Formyltetrahydrofolate + H+ (R01655, EC 3.5.4.9). Catalysed by methylenetetrahydrofolate dehydrogenase (NADP+) / methenyltetrahydrofolate cyclohydrolase: TOPB45_0399.
(4) 10-Formyltetrahydrofolate <=> Tetrahydrofolate. Tetrahydrofolate + Formate + ATP <=> ADP + Orthophosphate + 10-Formyltetrahydrofolate (R00943, EC 6.3.4.3). Catalysed by formate--tetrahydrofolate ligase: TOPB45_0400.

## Leucine biosynthesis, 2-oxoisovalerate => 2-oxoisocaproate (module M00432, complete in this genome)
(1) 3-Methyl-2-oxobutanoic acid + Acetyl-CoA <=> alpha-Isopropylmalate. alpha-Isopropylmalate + CoA <=> Acetyl-CoA + 3-Methyl-2-oxobutanoic acid + H2O (R01213, EC 2.3.3.13). Catalysed by 2-isopropylmalate synthase: TOPB45_0209, TOPB45_0723.
(2) alpha-Isopropylmalate => (2R,3S)-3-Isopropylmalate. alpha-Isopropylmalate <=> 2-Isopropylmaleate + H2O (R03968, EC 4.2.1.33). Catalysed by 3-isopropylmalate/(R)-2-methylmalate dehydratase large subunit: TOPB45_1287; 3-isopropylmalate/(R)-2-methylmalate dehydratase small subunit: TOPB45_1288. Then: (2R,3S)-3-Isopropylmalate <=> 2-Isopropylmaleate + H2O (R04001, EC 4.2.1.33). Catalysed by 3-isopropylmalate/(R)-2-methylmalate dehydratase large subunit: TOPB45_1287; 3-isopropylmalate/(R)-2-methylmalate dehydratase small subunit: TOPB45_1288.
(3) (2R,3S)-3-Isopropylmalate <=> 4-Methyl-2-oxopentanoate. (2R,3S)-3-Isopropylmalate + NAD+ <=> (2S)-2-Isopropyl-3-oxosuccinate + NADH + H+ (R04426, EC 1.1.1.85). Catalysed by 3-isopropylmalate dehydrogenase: TOPB45_0906. Then: 4-Methyl-2-oxopentanoate + CO2 <=> (2S)-2-Isopropyl-3-oxosuccinate (R01652). Non-enzymatic.

## Dissimilatory sulfate reduction, sulfate => H2S (module M00596, complete in this genome)
(1) Sulfate <=> Adenylyl sulfate. ATP + Sulfate <=> Diphosphate + Adenylyl sulfate (R00529, EC 2.7.7.4). Catalysed by sulfate adenylyltransferase: TOPB45_0179.
(2) Adenylyl sulfate <=> Sulfite. AMP + Sulfite + FAD <=> Adenylyl sulfate + FADH2 (R08553, EC 1.8.99.2). Catalysed by adenylylsulfate reductase, subunit A: TOPB45_0176; adenylylsulfate reductase, subunit B: TOPB45_0177.
(3) Sulfite <=> Protein-trisulfide. Protein-trisulfide + NAD+ + 3 H2O <=> Protein dithiol + Sulfite + NADH + H+ (R00861, EC 1.8.1.22). Catalysed by dissimilatory sulfite reductase alpha subunit: TOPB45_1407; dissimilatory sulfite reductase beta subunit: TOPB45_1406.
(4) Protein-trisulfide <=> Hydrogen sulfide. Hydrogen sulfide + Protein dithiol + 2 p-Benzoquinone <=> Protein-trisulfide + 2 Hydroquinone (R13227, EC 1.8.5.10). Catalysed by [DsrC]-trisulfide reductase subunit M: TOPB45_1200; [DsrC]-trisulfide reductase subunit K: TOPB45_1201; [DsrC]-trisulfide reductase subunit J: TOPB45_1202; [DsrC]-trisulfide reductase subunit O: TOPB45_1203; [DsrC]-trisulfide reductase subunit P: TOPB45_1204.

## dTDP-L-Rha biosynthesis, Glc-1P => dTDP-L-Rha (module M00793, complete in this genome)
(1) D-Glucose 1-phosphate <=> dTDP-glucose. dTTP + D-Glucose 1-phosphate <=> Diphosphate + dTDP-glucose (R02328, EC 2.7.7.24). Catalysed by glucose-1-phosphate thymidylyltransferase: TOPB45_0351.
(2) dTDP-glucose <=> dTDP-4-oxo-6-deoxy-D-glucose. dTDP-glucose <=> dTDP-4-oxo-6-deoxy-D-glucose + H2O (R06513, EC 4.2.1.46). Catalysed by dTDP-glucose 4,6-dehydratase: TOPB45_0355.
(3) dTDP-4-oxo-6-deoxy-D-glucose <=> dTDP-4-dehydro-beta-L-rhamnose (R06514, EC 5.1.3.13). Catalysed by dTDP-4-dehydrorhamnose 3,5-epimerase: TOPB45_0354.
(4) dTDP-4-dehydro-beta-L-rhamnose <=> dTDP-L-rhamnose. dTDP-L-rhamnose + NADP+ <=> dTDP-4-dehydro-beta-L-rhamnose + NADPH + H+ (R02777, EC 1.1.1.133). Catalysed by dTDP-4-dehydrorhamnose reductase: TOPB45_0356.

## C10-C20 isoprenoid biosynthesis, bacteria (module M00364, complete in this genome)
(1) Dimethylallyl diphosphate + Isopentenyl diphosphate <=> Geranyl diphosphate. Dimethylallyl diphosphate + Isopentenyl diphosphate <=> Diphosphate + Geranyl diphosphate (R01658, EC 2.5.1.1). Catalysed by geranylgeranyl diphosphate synthase, type II: TOPB45_1415.
(2) Geranyl diphosphate + Isopentenyl diphosphate <=> trans,trans-Farnesyl diphosphate. Geranyl diphosphate + Isopentenyl diphosphate <=> Diphosphate + trans,trans-Farnesyl diphosphate (R02003, EC 2.5.1.10). Catalysed by geranylgeranyl diphosphate synthase, type II: TOPB45_1415.
(3) trans,trans-Farnesyl diphosphate + Isopentenyl diphosphate <=> Geranylgeranyl diphosphate. trans,trans-Farnesyl diphosphate + Isopentenyl diphosphate <=> Diphosphate + Geranylgeranyl diphosphate (R02061, EC 2.5.1.29). Catalysed by geranylgeranyl diphosphate synthase, type II: TOPB45_1415.

## Proline biosynthesis, glutamate => proline (module M00015, complete in this genome)
(1) L-Glutamate <=> L-Glutamyl 5-phosphate. ATP + L-Glutamate <=> ADP + L-Glutamyl 5-phosphate (R00239, EC 2.7.2.11). Catalysed by glutamate 5-kinase: TOPB45_0432.
(2) L-Glutamyl 5-phosphate <=> L-Glutamate 5-semialdehyde. L-Glutamate 5-semialdehyde + Orthophosphate + NADP+ <=> L-Glutamyl 5-phosphate + NADPH + H+ (R03313, EC 1.2.1.41). Catalysed by glutamate-5-semialdehyde dehydrogenase: TOPB45_0425.
(3) L-Glutamate 5-semialdehyde <=> (S)-1-Pyrroline-5-carboxylate. L-Glutamate 5-semialdehyde <=> (S)-1-Pyrroline-5-carboxylate + H2O (R03314). Non-enzymatic.
(4) (S)-1-Pyrroline-5-carboxylate <=> L-Proline. L-Proline + NADP+ <=> (S)-1-Pyrroline-5-carboxylate + NADPH + H+ (R01251, EC 1.5.1.2). Catalysed by pyrroline-5-carboxylate reductase: TOPB45_0624.

## UDP-Glc biosynthesis, Glc => UDP-Glc (module M00549, complete in this genome)
(1) alpha-D-Glucose <=> alpha-D-Glucose 6-phosphate. Reaction R01786 (TOPB45_0411), as in step 1 of module M00001.
(2) alpha-D-Glucose 6-phosphate <=> D-Glucose 1-phosphate. D-Glucose 1-phosphate <=> alpha-D-Glucose 6-phosphate (R00959, EC 5.4.2.2). Catalysed by phosphomannomutase / phosphoglucomutase: TOPB45_0214.
(3) D-Glucose 1-phosphate <=> UDP-glucose. UTP + D-Glucose 1-phosphate <=> Diphosphate + UDP-glucose (R00289, EC 2.7.7.9). Catalysed by UTP--glucose-1-phosphate uridylyltransferase: TOPB45_1510.

## Phosphatidylethanolamine (PE) biosynthesis, PA => PS => PE (module M00093, complete in this genome)
(1) Phosphatidate <=> CDP-diacylglycerol. CTP + Phosphatidate <=> Diphosphate + CDP-diacylglycerol (R01799, EC 2.7.7.41). Catalysed by phosphatidate cytidylyltransferase: TOPB45_1020.
(2) CDP-diacylglycerol <=> Phosphatidylserine. CDP-diacylglycerol + L-Serine <=> CMP + Phosphatidylserine (R01800, EC 2.7.8.8). Catalysed by CDP-diacylglycerol---serine O-phosphatidyltransferase: TOPB45_1170.
(3) Phosphatidylserine <=> Phosphatidylethanolamine. Phosphatidylserine <=> Phosphatidylethanolamine + CO2 (R02055, EC 4.1.1.65). Catalysed by phosphatidylserine decarboxylase: TOPB45_1169.

## Arginine biosynthesis, ornithine => arginine (module M00844, complete in this genome)
(1) Carbamoyl phosphate + L-Ornithine <=> L-Citrulline. Carbamoyl phosphate + L-Ornithine <=> Orthophosphate + L-Citrulline (R01398, EC 2.1.3.3). Catalysed by ornithine carbamoyltransferase: TOPB45_1632.
(2) L-Citrulline + L-Aspartate <=> N-(L-Arginino)succinate. ATP + L-Citrulline + L-Aspartate <=> AMP + Diphosphate + N-(L-Arginino)succinate (R01954, EC 6.3.4.5). Catalysed by argininosuccinate synthase: TOPB45_0486.
(3) N-(L-Arginino)succinate <=> L-Arginine + Fumarate. N-(L-Arginino)succinate <=> Fumarate + L-Arginine (R01086, EC 4.3.2.1). Catalysed by argininosuccinate lyase: TOPB45_1620.

## Heme biosynthesis, archaea, siroheme => heme (module M00847, complete in this genome)
(1) Siroheme <=> 12,18-Didecarboxysiroheme. Siroheme <=> 12,18-Didecarboxysiroheme + 2 CO2 (R12000, EC 4.1.1.111). Catalysed by siroheme decarboxylase: TOPB45_0032, TOPB45_0789, TOPB45_0798.
